Biosynthesis of cofactors - Geobacter sp. M21 (part 2 of 2)
KEGG pathway gem01240
Organism: Geobacter sp. M21 (Prokaryotes > Bacteria > Thermodesulfobacteriota > Geobacter)
The steps and any description are KEGG's general ones. This genome's genes are matched to them by orthology.

## Riboflavin biosynthesis, plants and bacteria, GTP => riboflavin/FMN/FAD (module M00125, partly present)
9) FMN => FAD. ATP + FMN <=> Diphosphate + FAD (R00161, EC 2.7.7.2). Catalysed by riboflavin kinase / FMN adenylyltransferase: GM21_1627.

## Heme biosynthesis, bacteria, glutamyl-tRNA => coproporphyrin III => heme (module M00926, partly present)
1) L-Glutamyl-tRNA(Glu) => (S)-4-Amino-5-oxopentanoate. Reaction R04109 (GM21_0407), as in step 1 of module M00846.
2) (S)-4-Amino-5-oxopentanoate => 5-Aminolevulinate. Reaction R02272 (GM21_4011), as in step 2 of module M00846.
3) 5-Aminolevulinate => Porphobilinogen. Reaction R00036 (GM21_0410), as in step 3 of module M00846.
4) Porphobilinogen => Hydroxymethylbilane. Reaction R00084 (GM21_0408), as in step 4 of module M00846.
5) Hydroxymethylbilane => Uroporphyrinogen III. Reaction R03165 (GM21_0409), as in step 5 of module M00846.
6) Uroporphyrinogen III => Coproporphyrinogen III. Reaction R03197 (GM21_0015), as in step 7 of module M00121.
7) Coproporphyrinogen III => Coproporphyrin III. Coproporphyrinogen III + 3 Oxygen <=> Coproporphyrin III + 3 Hydrogen peroxide (R04178, EC 1.3.3.15). Catalysed by protoporphyrinogen/coproporphyrinogen III oxidase: GM21_0201.
8) Coproporphyrin III => Fe-coproporphyrin III. Fe-coproporphyrin III + 2 H+ <=> Coproporphyrin III + Fe2+ (R11329, EC 4.99.1.9). Catalysed by protoporphyrin/coproporphyrin ferrochelatase: GM21_0038.
9) Fe-coproporphyrin III => Heme. Reaction R11522. No gene is listed for this step.

## De novo pyrimidine biosynthesis, glutamine (+ PRPP) => UMP (module M00051, partly present)
1) L-Glutamine => Carbamoyl phosphate. 2 ATP + L-Glutamine + HCO3- + H2O <=> 2 ADP + Orthophosphate + L-Glutamate + Carbamoyl phosphate (R00575, EC 6.3.5.5). Catalysed by carbamoyl-phosphate synthase large subunit: GM21_2308; carbamoyl-phosphate synthase small subunit: GM21_2310.
2) Carbamoyl phosphate => N-Carbamoyl-L-aspartate. Carbamoyl phosphate + L-Aspartate <=> Orthophosphate + N-Carbamoyl-L-aspartate (R01397, EC 2.1.3.2). Catalysed by aspartate carbamoyltransferase catalytic subunit: GM21_2312.
3) N-Carbamoyl-L-aspartate => (S)-Dihydroorotate. (S)-Dihydroorotate + H2O <=> N-Carbamoyl-L-aspartate (R01993, EC 3.5.2.3). Catalysed by dihydroorotase: GM21_2311.
4) (S)-Dihydroorotate => Orotate. (S)-Dihydroorotate + NAD+ <=> Orotate + H+ + NADH (R01869, EC 1.3.1.14). Catalysed by dihydroorotate dehydrogenase electron transfer subunit: GM21_1819; dihydroorotate dehydrogenase (NAD+) catalytic subunit: GM21_1820.
5) Orotate + 5-Phospho-alpha-D-ribose 1-diphosphate => Orotidine 5'-phosphate. Orotidine 5'-phosphate + Diphosphate <=> Orotate + 5-Phospho-alpha-D-ribose 1-diphosphate (R01870, EC 2.4.2.10). Catalysed by orotate phosphoribosyltransferase: GM21_1892.
6) Orotidine 5'-phosphate => UMP. Orotidine 5'-phosphate <=> UMP + CO2 (R00965, EC 4.1.1.23). Catalysed by orotidine-5'-phosphate decarboxylase: GM21_1335.

## Cobalamin biosynthesis, aerobic, uroporphyrinogen III => precorrin 2 => cobyrinate a,c-diamide (module M00925, partly present)
1) Uroporphyrinogen III => Precorrin 2. Reaction R03194 (GM21_0409), as in step 6 of module M00846.
2) Precorrin 2 => Precorrin 3A. S-Adenosyl-L-methionine + Precorrin 2 <=> S-Adenosyl-L-homocysteine + Precorrin 3A + H+ (R03948, EC 2.1.1.130). Catalysed by precorrin-2/cobalt-factor-2 C20-methyltransferase: GM21_3608.
3) Precorrin 3A => Precorrin 3B. Reaction R05217. No gene is listed for this step.
4) Precorrin 3B => Precorrin 4. Reaction R05180. No gene is listed for this step.
5) Precorrin 4 => Precorrin 5. S-Adenosyl-L-methionine + Precorrin 4 <=> S-Adenosyl-L-homocysteine + Precorrin 5 (R05181, EC 2.1.1.133). Catalysed by precorrin-4/cobalt-precorrin-4 C11-methyltransferase: GM21_3607.
6) Precorrin 5 => Precorrin 6X. Reaction R05219. No gene is listed for this step.
7) Precorrin 6X => Precorrin 6Y. Reaction R05150. No gene is listed for this step.
8) Precorrin 6Y => Precorrin 8X. 2 S-Adenosyl-L-methionine + Precorrin 6Y <=> 2 S-Adenosyl-L-homocysteine + Precorrin 8X + CO2 (R05149, EC 2.1.1.132). Catalysed by precorrin-6B C5,15-methyltransferase / cobalt-precorrin-6B C5,C15-methyltransferase: GM21_3609.
9) Precorrin 8X <=> Hydrogenobyrinate (R05177, EC 5.4.99.61). Catalysed by precorrin-8X/cobalt-precorrin-8 methylmutase: GM21_3611.
10) Hydrogenobyrinate => Hydrogenobyrinate a,c diamide. Hydrogenobyrinate + 2 L-Glutamine + 2 ATP + 2 H2O <=> Hydrogenobyrinate a,c diamide + 2 Orthophosphate + 2 L-Glutamate + 2 ADP (R05224, EC 6.3.5.9). Catalysed by cobyrinic acid a,c-diamide synthase: GM21_3894.
11) Hydrogenobyrinate a,c diamide => Cob(II)yrinate a,c diamide. Reaction R05227. No gene is listed for this step.

## Thiamine biosynthesis, prokaryotes, AIR (+ DXP/tyrosine) => TMP/TPP (module M00127, partly present)
1) Sulfur-carrier protein => Adenylyl-[sulfur-carrier protein]. Reaction R07459. No gene is listed for this step.
2) Adenylyl-[sulfur-carrier protein] => Thiocarboxy-[sulfur-carrier protein]. Reaction R07461. No gene is listed for this step.
3) New starting compound: L-Tyrosine => Iminoglycine. Reaction R10246. No gene is listed for this step.
4) 1-Deoxy-D-xylulose 5-phosphate + Iminoglycine + Thiocarboxy-[sulfur-carrier protein] => 2-[(2R,5Z)-2-Carboxy-4-methylthiazol-5(2H)-ylidene]ethyl phosphate. 1-Deoxy-D-xylulose 5-phosphate + Iminoglycine + Thiocarboxy-[sulfur-carrier protein] <=> 2-[(2R,5Z)-2-Carboxy-4-methylthiazol-5(2H)-ylidene]ethyl phosphate + Sulfur-carrier protein + 2 H2O (R10247, EC 2.8.1.10). Catalysed by thiazole synthase: GM21_0666.
5) 2-[(2R,5Z)-2-Carboxy-4-methylthiazol-5(2H)-ylidene]ethyl phosphate => 2-(2-Carboxy-4-methylthiazol-5-yl)ethyl phosphate. Reaction R09977. No gene is listed for this step.
6) New starting compound: Aminoimidazole ribotide => 4-Amino-2-methyl-5-(phosphooxymethyl)pyrimidine. Aminoimidazole ribotide + S-Adenosyl-L-methionine <=> 4-Amino-2-methyl-5-(phosphooxymethyl)pyrimidine + 5'-Deoxyadenosine + L-Methionine + Formate + CO (R03472, EC 4.1.99.17). Catalysed by phosphomethylpyrimidine synthase: GM21_3529.
7) 4-Amino-2-methyl-5-(phosphooxymethyl)pyrimidine => 4-Amino-5-hydroxymethyl-2-methylpyrimidine diphosphate. ATP + 4-Amino-2-methyl-5-(phosphooxymethyl)pyrimidine <=> ADP + 4-Amino-5-hydroxymethyl-2-methylpyrimidine diphosphate (R04509, EC 2.7.4.7). Catalysed by hydroxymethylpyrimidine kinase / phosphomethylpyrimidine kinase / thiamine-phosphate diphosphorylase: GM21_3528.
8) 4-Amino-5-hydroxymethyl-2-methylpyrimidine diphosphate + 2-(2-Carboxy-4-methylthiazol-5-yl)ethyl phosphate => Thiamin monophosphate. 4-Amino-5-hydroxymethyl-2-methylpyrimidine diphosphate + 2-(2-Carboxy-4-methylthiazol-5-yl)ethyl phosphate <=> Thiamin monophosphate + Diphosphate + CO2 (R10712, EC 2.5.1.3). Catalysed by thiamine-phosphate pyrophosphorylase: GM21_0665; hydroxymethylpyrimidine kinase / phosphomethylpyrimidine kinase / thiamine-phosphate diphosphorylase: GM21_3528.
9) Thiamin monophosphate => Thiamin diphosphate. ATP + Thiamin monophosphate <=> ADP + Thiamin diphosphate (R00617, EC 2.7.4.16). Catalysed by thiamine-monophosphate kinase: GM21_0619.

## Pyridoxal phosphate biosynthesis, erythrose-4P => pyridoxal-P (module M00124, partly present)
1) D-Erythrose 4-phosphate <=> 4-Phospho-D-erythronate. Reaction R01825. No gene is listed for this step.
2) 4-Phospho-D-erythronate <=> 2-Oxo-3-hydroxy-4-phosphobutanoate. Reaction R04210. No gene is listed for this step.
3) 2-Oxo-3-hydroxy-4-phosphobutanoate <=> O-Phospho-4-hydroxy-L-threonine. Reaction R05085. No gene is listed for this step.
4) O-Phospho-4-hydroxy-L-threonine => 2-Amino-3-oxo-4-phosphonooxybutyrate. O-Phospho-4-hydroxy-L-threonine + NAD+ <=> 2-Amino-3-oxo-4-phosphonooxybutyrate + NADH + H+ (R05681, EC 1.1.1.262). Catalysed by 4-hydroxythreonine-4-phosphate dehydrogenase: GM21_0061.
5) 2-Amino-3-oxo-4-phosphonooxybutyrate => 3-Amino-2-oxopropyl phosphate. 2-Amino-3-oxo-4-phosphonooxybutyrate <=> 3-Amino-2-oxopropyl phosphate + CO2 (R07406, EC 1.1.1.262). Catalysed by 4-hydroxythreonine-4-phosphate dehydrogenase: GM21_0061.
6) 3-Amino-2-oxopropyl phosphate => Pyridoxine phosphate. 3-Amino-2-oxopropyl phosphate + 1-Deoxy-D-xylulose 5-phosphate <=> Pyridoxine phosphate + Orthophosphate + 2 H2O (R05838, EC 2.6.99.2). Catalysed by pyridoxine 5-phosphate synthase: GM21_1600.
7) Pyridoxine phosphate => Pyridoxal phosphate. Pyridoxine phosphate + Oxygen <=> Hydrogen peroxide + Pyridoxal phosphate (R00278, EC 1.4.3.5). Catalysed by pyridoxamine 5'-phosphate oxidase: GM21_1028.

## Molybdenum cofactor biosynthesis, GTP => molybdenum cofactor (module M00880, partly present)
1) GTP => (8S)-3',8-Cyclo-7,8-dihydroguanosine 5'-triphosphate. GTP + S-Adenosyl-L-methionine + Reduced acceptor <=> (8S)-3',8-Cyclo-7,8-dihydroguanosine 5'-triphosphate + 5'-Deoxyadenosine + L-Methionine + Acceptor (R09394, EC 4.1.99.22). Catalysed by GTP 3',8-cyclase: GM21_1951, GM21_2818, GM21_2931.
2) (8S)-3',8-Cyclo-7,8-dihydroguanosine 5'-triphosphate => Precursor Z. (8S)-3',8-Cyclo-7,8-dihydroguanosine 5'-triphosphate + H2O <=> Precursor Z + Diphosphate (R11372, EC 4.6.1.17). Catalysed by cyclic pyranopterin monophosphate synthase: GM21_1949, GM21_2937.
3) Precursor Z => Molybdopterin. Reaction R09395. No gene is listed for this step.
4) Molybdopterin => Adenylated molybdopterin. ATP + Molybdopterin <=> Diphosphate + Adenylated molybdopterin (R09726, EC 2.7.7.75). Catalysed by molybdopterin adenylyltransferase: GM21_1948.
5) Adenylated molybdopterin => Molybdoenzyme molybdenum cofactor. Adenylated molybdopterin + Molybdate <=> Molybdoenzyme molybdenum cofactor + AMP + H2O (R09735, EC 2.10.1.1). Catalysed by molybdopterin molybdotransferase: GM21_1950, GM21_2072, GM21_2936.

## C1-unit interconversion, prokaryotes (module M00140, partly present)
1) Tetrahydrofolate => 5,10-Methylenetetrahydrofolate. 5,10-Methylenetetrahydrofolate + Glycine + H2O <=> Tetrahydrofolate + L-Serine (R00945, EC 2.1.2.1). Catalysed by glycine hydroxymethyltransferase: GM21_1160.
2) 5,10-Methylenetetrahydrofolate <=> 5,10-Methenyltetrahydrofolate. 5,10-Methylenetetrahydrofolate + NADP+ <=> 5,10-Methenyltetrahydrofolate + NADPH (R01220, EC 1.5.1.5). Catalysed by methylenetetrahydrofolate dehydrogenase (NADP+) / methenyltetrahydrofolate cyclohydrolase: GM21_1305, GM21_2719.
3) 5,10-Methenyltetrahydrofolate <=> 10-Formyltetrahydrofolate. 5,10-Methenyltetrahydrofolate + H2O <=> 10-Formyltetrahydrofolate + H+ (R01655, EC 3.5.4.9). Catalysed by methylenetetrahydrofolate dehydrogenase (NADP+) / methenyltetrahydrofolate cyclohydrolase: GM21_1305, GM21_2719.
4) 10-Formyltetrahydrofolate => Tetrahydrofolate. Reaction R00943. No gene is listed for this step.

## Biotin biosynthesis, pimeloyl-ACP/CoA => biotin (module M00123, partly present)
1) Pimeloyl-[acyl-carrier protein] => 8-Amino-7-oxononanoate. Reaction R10124. No gene is listed for this step.
2) New starting compound: Pimeloyl-CoA => 8-Amino-7-oxononanoate. Reaction R03210. No gene is listed for this step.
3) 8-Amino-7-oxononanoate => 7,8-Diaminononanoate. S-Adenosyl-L-methionine + 8-Amino-7-oxononanoate <=> S-Adenosyl-4-methylthio-2-oxobutanoate + 7,8-Diaminononanoate (R03231, EC 2.6.1.62). Catalysed by adenosylmethionine---8-amino-7-oxononanoate aminotransferase: GM21_2166.
4) 7,8-Diaminononanoate => Dethiobiotin. ATP + 7,8-Diaminononanoate + CO2 <=> ADP + Orthophosphate + Dethiobiotin (R03182, EC 6.3.3.3). Catalysed by dethiobiotin synthetase: GM21_2165.
5) Dethiobiotin => Biotin. Dethiobiotin + Sulfur donor + 2 S-Adenosyl-L-methionine + 2 e- + 2 H+ <=> Biotin + 2 L-Methionine + 2 5'-Deoxyadenosine (R01078, EC 2.8.1.6). Catalysed by biotin synthase: GM21_2164.

## Further reactions
- Demethylmenaquinol => Menaquinol. Demethylmenaquinol + S-Adenosyl-L-methionine <=> Menaquinol + S-Adenosyl-L-homocysteine (R09736, EC 2.1.1.163). Catalysed by demethylmenaquinone methyltransferase / 2-methoxy-6-polyprenyl-1,4-benzoquinol methylase: GM21_3367.
- 4-Hydroxybenzoate + all-trans-Polyprenyl diphosphate => 4-Hydroxy-3-polyprenylbenzoate. all-trans-Polyprenyl diphosphate + 4-Hydroxybenzoate <=> 4-Hydroxy-3-polyprenylbenzoate + Diphosphate (R05000, EC 2.5.1.39). Catalysed by 4-hydroxybenzoate polyprenyltransferase: GM21_0216.
- 4-Hydroxy-3-polyprenylbenzoate => 2-Polyprenylphenol. 2-Polyprenylphenol + CO2 <=> 4-Hydroxy-3-polyprenylbenzoate (R04985, EC 4.1.1.98). Catalysed by 4-hydroxy-3-polyprenylbenzoate decarboxylase: GM21_0215, GM21_1579; flavin prenyltransferase: GM21_0217.
- 2-Methoxy-6-all-trans-polyprenyl-1,4-benzoquinol => 5-Methoxy-2-methyl-3-(all-trans-polyprenyl)benzene-1,4-diol. S-Adenosyl-L-methionine + 2-Methoxy-6-all-trans-polyprenyl-1,4-benzoquinol <=> S-Adenosyl-L-homocysteine + 5-Methoxy-2-methyl-3-(all-trans-polyprenyl)benzene-1,4-diol (R09737, EC 2.1.1.201). Catalysed by demethylmenaquinone methyltransferase / 2-methoxy-6-polyprenyl-1,4-benzoquinol methylase: GM21_3367.
- L-Formylkynurenine => L-Kynurenine. L-Formylkynurenine + H2O <=> Formate + L-Kynurenine (R01959, EC 3.5.1.9). Catalysed by arylformamidase: GM21_3621.
- D-Fructose 6-phosphate => D-Mannose 6-phosphate. D-Mannose 6-phosphate <=> D-Fructose 6-phosphate (R00772, EC 5.3.1.8). Catalysed by mannose-6-phosphate isomerase: GM21_0901.
- 6-(Hydroxymethyl)-7,8-dihydropterin => Dihydropteroate. 6-(Hydroxymethyl)-7,8-dihydropterin + 4-Aminobenzoate <=> Dihydropteroate + H2O (R03066, EC 2.5.1.15). Catalysed by dihydropteroate synthase: GM21_1596.
- 6-Hydroxymethyl-7,8-dihydropterin diphosphate => Dihydropteroate. 6-Hydroxymethyl-7,8-dihydropterin diphosphate + 4-Aminobenzoate <=> Diphosphate + Dihydropteroate (R03067, EC 2.5.1.15). Catalysed by dihydropteroate synthase: GM21_1596.
- Dihydropteroate => Dihydrofolate. ATP + Dihydropteroate + L-Glutamate <=> ADP + Orthophosphate + Dihydrofolate (R02237, EC 6.3.2.12, 6.3.2.17). Catalysed by dihydrofolate synthase / folylpolyglutamate synthase: GM21_0897.
- Dihydrofolate <=> Tetrahydrofolate. Tetrahydrofolate + NAD+ <=> Dihydrofolate + NADH + H+ (R00936, EC 1.5.1.3). Catalysed by dihydrofolate reductase: GM21_1411.
- Dihydrofolate <=> Tetrahydrofolate. Tetrahydrofolate + NADP+ <=> Dihydrofolate + NADPH + H+ (R00939, EC 1.5.1.3). Catalysed by dihydrofolate reductase: GM21_1411.
- D-Glucose 1-phosphate => UDP-glucose. UTP + D-Glucose 1-phosphate <=> Diphosphate + UDP-glucose (R00289, EC 2.7.7.9). Catalysed by UTP--glucose-1-phosphate uridylyltransferase: GM21_2718.
- UDP-glucose => UDP-glucuronate. UDP-glucose + H2O + 2 NAD+ <=> UDP-glucuronate + 2 NADH + 2 H+ (R00286, EC 1.1.1.22). Catalysed by UDPglucose 6-dehydrogenase: GM21_1936.
- 8-Amino-7-(carboxyamino)nonanoate => Dethiobiotin. 8-Amino-7-(carboxyamino)nonanoate + ATP <=> Dethiobiotin + ADP + Orthophosphate (R12934, EC 6.3.3.3). Catalysed by dethiobiotin synthetase: GM21_2165.
- Fe-coproporphyrin III => Heme. Fe-coproporphyrin III + 2 S-Adenosyl-L-methionine <=> Heme + 2 CO2 + 2 5'-Deoxyadenosine + 2 L-Methionine (R12002, EC 1.3.98.6). Catalysed by AdoMet-dependent heme synthase: GM21_0014.
- Chorismate => 4-Amino-4-deoxychorismate. Chorismate + L-Glutamine <=> 4-Amino-4-deoxychorismate + L-Glutamate (R01716, EC 2.6.1.85). Catalysed by para-aminobenzoate synthetase / 4-amino-4-deoxychorismate lyase: GM21_0332.
- 4-Amino-4-deoxychorismate => 4-Aminobenzoate. 4-Amino-4-deoxychorismate <=> 4-Aminobenzoate + Pyruvate (R05553, EC 4.1.3.38). Catalysed by para-aminobenzoate synthetase / 4-amino-4-deoxychorismate lyase: GM21_0332.
- Heme => Heme O. Heme + H2O + trans,trans-Farnesyl diphosphate <=> Heme O + Diphosphate (R07411, EC 2.5.1.141). Catalysed by heme o synthase: GM21_0046.
- GTP => 7,8-Dihydroneopterin 3'-triphosphate. GTP + H2O <=> 7,8-Dihydroneopterin 3'-triphosphate + Formate (R00424, EC 3.5.4.16). Catalysed by GTP cyclohydrolase IB: GM21_3787.
- 7,8-Dihydroneopterin 3'-triphosphate => 6-Pyruvoyltetrahydropterin. 7,8-Dihydroneopterin 3'-triphosphate <=> 6-Pyruvoyltetrahydropterin + Triphosphate (R04286, EC 4.2.3.12). Catalysed by 6-pyruvoyltetrahydropterin/6-carboxytetrahydropterin synthase: GM21_2966.
- 4-Methyl-5-(2-phosphooxyethyl)thiazole + 4-Amino-5-hydroxymethyl-2-methylpyrimidine diphosphate => Thiamin monophosphate. 4-Amino-5-hydroxymethyl-2-methylpyrimidine diphosphate + 4-Methyl-5-(2-phosphooxyethyl)thiazole <=> Diphosphate + Thiamin monophosphate (R03223, EC 2.5.1.3). Catalysed by thiamine-phosphate pyrophosphorylase: GM21_0665; hydroxymethylpyrimidine kinase / phosphomethylpyrimidine kinase / thiamine-phosphate diphosphorylase: GM21_3528.
- NAD+ => NADP+. ATP + NAD+ <=> ADP + NADP+ (R00104, EC 2.7.1.23). Catalysed by NAD+ kinase: GM21_1772.
- 6-Hydroxymethyl-7,8-dihydropterin diphosphate => N-[(7,8-Dihydropterin-6-yl)methyl]-4-(beta-D-ribofuranosyl)aniline 5'-phosphate. 6-Hydroxymethyl-7,8-dihydropterin diphosphate + 4-(beta-D-Ribofuranosyl)aniline 5'-phosphate <=> N-[(7,8-Dihydropterin-6-yl)methyl]-4-(beta-D-ribofuranosyl)aniline 5'-phosphate + Diphosphate (R10339, EC 2.5.1.105). Catalysed by 7,8-dihydropterin-6-yl-methyl-4-(beta-D-ribofuranosyl)aminobenzene 5'-phosphate synthase: GM21_3932.
- Dihydrofolate <=> Folate. Dihydrofolate + NAD+ <=> Folate + NADH + H+ (R02235, EC 1.5.1.3). Catalysed by dihydrofolate reductase: GM21_1411.
- Folate => Tetrahydrofolate. Tetrahydrofolate + 2 NAD+ <=> Folate + 2 NADH + 2 H+ (R00937, EC 1.5.1.3). Catalysed by dihydrofolate reductase: GM21_1411.
- Tetrahydrofolate <=> THF-L-glutamate. ATP + Tetrahydrofolate + L-Glutamate <=> ADP + Orthophosphate + THF-L-glutamate (R00942, EC 6.3.2.17). Catalysed by dihydrofolate synthase / folylpolyglutamate synthase: GM21_0897.
- Folate => Tetrahydrofolate. Tetrahydrofolate + 2 NADP+ <=> Folate + 2 NADPH + 2 H+ (R00940, EC 1.5.1.3). Catalysed by dihydrofolate reductase: GM21_1411.
- Dihydrofolate <=> Folate. Dihydrofolate + NADP+ <=> Folate + NADPH + H+ (R02236, EC 1.5.1.3). Catalysed by dihydrofolate reductase: GM21_1411.
- UDP-glucuronate <=> UDP-D-galacturonate (R01385, EC 5.1.3.6). Catalysed by UDP-glucuronate 4-epimerase: GM21_3403.
- 4-Amino-5-hydroxymethyl-2-methylpyrimidine => 4-Amino-2-methyl-5-(phosphooxymethyl)pyrimidine. ATP + 4-Amino-5-hydroxymethyl-2-methylpyrimidine <=> ADP + 4-Amino-2-methyl-5-(phosphooxymethyl)pyrimidine (R03471, EC 2.7.1.49). Catalysed by hydroxymethylpyrimidine kinase / phosphomethylpyrimidine kinase / thiamine-phosphate diphosphorylase: GM21_3528.
- Enzyme N6-(dihydrolipoyl)lysine <=> Enzyme N6-(lipoyl)lysine. Enzyme N6-(dihydrolipoyl)lysine + NAD+ <=> Enzyme N6-(lipoyl)lysine + NADH + H+ (R07618, EC 1.8.1.4). Catalysed by dihydrolipoyl dehydrogenase: GM21_0718, GM21_3566.
- L-Methionine => S-Adenosyl-L-methionine. Orthophosphate + Diphosphate + S-Adenosyl-L-methionine <=> ATP + L-Methionine + H2O (R00177, EC 2.5.1.6). Catalysed by S-adenosylmethionine synthetase: GM21_0965, GM21_2943.
- Nicotinamide => Nicotinate. Nicotinamide + H2O <=> Nicotinate + Ammonia (R01268, EC 3.5.1.19). Catalysed by nicotinamidase/pyrazinamidase: GM21_2254.
- Nicotinate => Nicotinate D-ribonucleotide. Nicotinate D-ribonucleotide + Diphosphate + ADP + Orthophosphate <=> Nicotinate + 5-Phospho-alpha-D-ribose 1-diphosphate + ATP + H2O + H+ (R01724, EC 6.3.4.21). Catalysed by nicotinate phosphoribosyltransferase: GM21_2253.
- Cob(I)alamin => Cobamide coenzyme. ATP + Cob(I)alamin <=> Triphosphate + Cobamide coenzyme (R01492, EC 2.5.1.17). Catalysed by cob(I)alamin adenosyltransferase: GM21_1385, GM21_1547.
- L-Cysteine => [Enzyme]-S-sulfanylcysteine. [Enzyme]-cysteine + L-Cysteine <=> [Enzyme]-S-sulfanylcysteine + L-Alanine (R07460, EC 2.8.1.7). Catalysed by cysteine desulfurase: GM21_2647.
- 7,8-Dihydrobiopterin => Tetrahydrobiopterin. Tetrahydrobiopterin + NADP+ <=> 7,8-Dihydrobiopterin + NADPH + H+ (R11765, EC 1.5.1.3). Catalysed by dihydrofolate reductase: GM21_1411.
- THF-polyglutamate <=> THF-polyglutamate. ATP + THF-polyglutamate(n) + L-Glutamate <=> ADP + Orthophosphate + THF-polyglutamate(n+1) (R04241, EC 6.3.2.17). Catalysed by dihydrofolate synthase / folylpolyglutamate synthase: GM21_0897.

## Other genes on the map
- GM21_0622: 2-amino-4-hydroxy-6-hydroxymethyldihydropteridine pyrophosphokinase [K00950; EC 2.7.6.3]

## Modules complete in this genome
- Adenine ribonucleotide biosynthesis, IMP => ADP,ATP (M00049)
- Pyrimidine ribonucleotide biosynthesis, UMP => UDP/UTP,CDP/CTP (M00052)
- NAD biosynthesis, aspartate => quinolinate => NAD (M00115)
- Pantothenate biosynthesis, valine/L-aspartate => pantothenate (M00119)
- Coenzyme A biosynthesis, pantothenate => CoA (M00120)
- Cobalamin biosynthesis, cobyrinate a,c-diamide => cobalamin (M00122)
- Pimeloyl-ACP biosynthesis, BioC-BioH pathway, malonyl-ACP => pimeloyl-ACP (M00572)
- Siroheme biosynthesis, glutamyl-tRNA => siroheme (M00846)
- Lipoic acid biosynthesis, plants and bacteria, octanoyl-ACP => dihydrolipoyl-E2/H (M00881)
- Menaquinone biosynthesis, futalosine pathway (M00930)
